One subsystem of Path2Models BMID000000140289, a genome-scale metabolic model of Azoarcus sp. (strain BH72): 4 reactions and 7 genes.
The model assigns no subsystems; reactions are grouped by the KEGG pathway of their KEGG reaction, so a group may be only a fragment of its pathway. Arrows are two-way because the pipeline did not curate directions.

1. phosphoenolpyruvate 2,3-phosphonomutase, EC 5.4.2.9
   H(+) + phosphoenolpyruvate <=> 3-phosphonatopyruvate  (intracellular)
   Genes: azo2698 or MetaCyc_GCO7_2943_MONOMER

2. 3-phosphonopyruvate carboxy-lyase, EC 4.1.1.82
   H(+) + CO(2) + phosphonoacetaldehyde <=> 2 H(+) + 3-phosphonatopyruvate  (intracellular)
   Genes: azo2699 or MetaCyc_GCO7_2944_MONOMER

3. Phosphonoacetate phosphonohydrolase, EC 3.11.1.2
   H2O + hydrogen phosphonatoacetate(2-) <=> H(+) + acetate + phosphate  (intracellular)
   Genes: azo1313 or MetaCyc_GCO7_1559_MONOMER

4. acetyl-CoA:demethylphosphinothricin N-acetyltransferase, EC 2.3.1.-
   H(+) + CoA + N-acetyl demethylphosphinothricin <=> acetyl-CoA(4-) + demethyl-phosphinothricin  (intracellular)
   Genes: azo3692

Subsystem: Phosphonate and phosphinate metabolism